# Cardiolipin Biosynthesis CL(10:0/18:1(9Z)/20:1(11Z)/22:1(11Z)) (SMP0004992, PW005790)

Organism: Saccharomyces cerevisiae
Category: Metabolite Pathway / Metabolic

## Description
The biosynthesis of cardiolipin (CL) begins in the endoplasmic reticulum. Glycerone phosphate interacts with an NADPH resulting in the release of NADP and glycerol 3-phosphate. Glycerol 3-phosphate reacts with glycerol-3-phosphate O-acyltransferase resulting in the release of 1-acyl-sn-glycerol 3-phosphate (lysophosphatidic acid or LysoPA). The resulting compound reacts with an acyl-CoA via lysophosphatidate acyltransferase, resulting in the release of a phosphatidic acid (PA or 1,2-diacyl-sn-glycerol 3-phosphate). Phosphatidic acid is transported to the mitochondrial outer membrane. Once in, it gets transported into the mitochondrial inner membrane. The phosphatidic acid reacts with cytidine triphosphate through a phosphatidate cytidyltransferase resulting in the release of a CDP-diacylglycerol (CDP-DG). The resulting compound reacts with a glycerol 3-phosphate through a CDP-diacylglycerol-glycerol-3-phosphate 3-phosphatidyltransferase resulting in the release of cytidine monophosphate and phosphatidylglycerophosphate (PGP). PGP reacts with phosphatidylglycerophosphatase GEP4 resulting in the release of phosphatidylglycerol (PG). PG reacts with a CDP-DG through a cardiolipin synthase resulting in the release of CL and cytidine monophosphate. Cardiolipin remodelling begins with the removal of an acyl chain to form 1-monolysocardiolipin (1-MLCL) via the lipase Cld1p. This is followed by the enzyme Taz1p transferring an acyl chain from a phospholipid (e.g. phosphatidylcholine) to reform cardiolipin.

## Reactions and transport
1. Hydrogen Ion + Glycerone phosphate + NADPH => NADP + Glycerol 3-phosphate
2. (2E)-Hexadecenoyl-CoA + Glycerol 3-phosphate => Coenzyme A + 1-palmitoylglycerol 3-phosphate; enzyme: Glycerol-3-phosphate O-acyltransferase (GPT2, SCT1)
3. Palmityl-CoA + 1-palmitoylglycerol 3-phosphate => Coenzyme A + PA(10:0/18:1(9Z)); enzyme: oleoyl-CoA: lysophosphatidate acyltransferase (LOA1, ALE1, TGL4, SLC1, TGL5)
4. Transport: PA(10:0/18:1(9Z)) [Mitochondrial Outer Membrane] => PA(10:0/18:1(9Z)) [Inner Membrane]; transporter: Ups1/Mdm35p heterodimer (UPS1, MDM35)
5. Transport: PA(10:0/18:1(9Z)) [Endoplasmic Reticulum] => PA(10:0/18:1(9Z)) [Mitochondrial Outer Membrane]; transporter: ERMES COMPLEX (MMM1, MDM12, MDM10, MDM34)
6. Cytidine triphosphate + Hydrogen Ion + PA(10:0/18:1(9Z)) => CDP-DG(10:0/18:1(9Z)) + Pyrophosphate; enzyme: Phosphatidate cytidylyltransferase (CDS1, TAM41); EC 2.7.7.41
7. CDP-DG(10:0/18:1(9Z)) + Glycerol 3-phosphate => Cytidine monophosphate + PGP(16:0/16:0) + Hydrogen Ion; enzyme: CDP-diacylglycerol--glycerol-3-phosphate 3-phosphatidyltransferase (PGS1); EC 2.7.8.5
8. Water + PGP(16:0/16:0) => PG(16:0/16:0) + Phosphate; enzyme: Phosphatidylglycerophosphatase GEP4, mitochondrial (GEP4); EC 3.1.3.27
9. PG(16:0/16:0) + CDP-DG(16:0/16:0) => Cytidine monophosphate + Hydrogen Ion + CL(10:0/18:1(9Z)/20:1(11Z)/22:1(11Z)); enzyme: Cardiolipin synthase (CMP-forming) (CRD1); EC 2.7.8.41
10. CL(10:0/18:1(9Z)/20:1(11Z)/22:1(11Z)) => CL(10:0/18:1(9Z)/20:1(11Z)/22:1(11Z)) (the change is not specified)
11. CL(10:0/18:1(9Z)/20:1(11Z)/22:1(11Z)) => 1-MLCL(0:0/16:0/16:0/16:0); enzyme: lipase Cldp1 (CENPK1137D_3078)
12. 1-MLCL(0:0/16:0/16:0/16:0) => 2-MLCL(16:0/16:0/16:0/0:0)
13. 2-MLCL(16:0/16:0/16:0/0:0) => 2-MLCL(16:0/16:0/16:0/0:0) (the change is not specified)
14. 2-MLCL(16:0/16:0/16:0/0:0) => CL(10:0/18:1(9Z)/20:1(11Z)/22:1(11Z)); enzyme: transacylase Taz1p (CENPK1137D_1833)

## Proteins
Glycerol-3-phosphate O-acyltransferase 2 (GPT2, P36148); Glycerol-3-phosphate O-acyltransferase 1 (SCT1, P32784); acyl-CoA:lyso-phospholipid acyltransferase (ALE1, Q08548); Probable 1-acyl-sn-glycerol-3-phosphate acyltransferase (SLC1, P33333); Lipase 4 (TGL4, P36165); Lysophosphatidic acid:oleoyl-CoA acyltransferase 1 (LOA1, Q06508); Lipase 5 (TGL5, Q12043); CDP-diacylglycerol--glycerol-3-phosphate 3-phosphatidyltransferase (PGS1, P25578); Phosphatidate cytidylyltransferase, mitochondrial (TAM41, P53230); Phosphatidylglycerophosphatase GEP4, mitochondrial (GEP4, P38812); Protein UPS1, mitochondrial (UPS1, Q05776); Mitochondrial distribution and morphology protein 34 (MDM34, P53083); Phosphatidate cytidylyltransferase (CDS1, P38221); Mitochondrial distribution and morphology protein 35 (MDM35, O60200); Maintenance of mitochondrial morphology protein 1 (MMM1, P41800); Mitochondrial distribution and morphology protein 10 (MDM10, P18409); Mitochondrial distribution and morphology protein 12 (MDM12, Q92328); Cardiolipin synthase (CMP-forming) (CRD1, Q07560); lipase Cldp1 (CENPK1137D_3078, N1P9W4); transacylase Taz1p (CENPK1137D_1833, N1NWI7)

## Metabolites
(2E)-Hexadecenoyl-CoA; 1-MLCL(0:0/16:0/16:0/16:0); 1-palmitoylglycerol 3-phosphate; 2-MLCL(16:0/16:0/16:0/0:0); CDP-DG(10:0/18:1(9Z)); CDP-DG(16:0/16:0); CL(10:0/18:1(9Z)/20:1(11Z)/22:1(11Z)); Coenzyme A; Cytidine monophosphate; Cytidine triphosphate; Glycerol 3-phosphate; Glycerone phosphate; Hydrogen Ion; NADP; NADPH; PA(10:0/18:1(9Z)); PG(16:0/16:0); PGP(16:0/16:0); Palmityl-CoA; Phosphate; Pyrophosphate; Water

## References
PMID 8196651, PMID 7961476, PMID 15210723, PMID 7476212, PMID 8789261, PMID 9169874, PMID 11544256, PMID 8196765, PMID 24374639, PMID 7608137, PMID 1332308, PMID 8972579, PMID 8203164